One subsystem of AGORA2 Clostridium bartlettii DSM 16795, a genome-scale metabolic model of Clostridium bartlettii DSM 16795, version 2.01: 29 reactions and 26 genes.

1. 6-phospho-beta-glucosidase, EC 3.2.1.86
   H2O + Salicin 6-phosphate -> 2-(Hydroxymethyl)phenol + D-Glucose 6-phosphate  (cytosol)
   Genes: 445973.7.peg.330

2. alpha-D-Glucose 6-phosphate ketol-isomerase, EC 5.3.1.9
   D-Glucose 6-phosphate <-> beta-D-glucose 6-phosphate  (cytosol)
   Genes: 445973.7.peg.289

3. beta-D-Glucose 6-phosphate ketol-isomerase, EC 5.3.1.9
   beta-D-glucose 6-phosphate <-> D-Fructose 6-phosphate  (cytosol)
   Genes: 445973.7.peg.289

4. Phosphofructokinase, EC 2.7.1.11
   ATP + D-Fructose 6-phosphate -> ADP + D-Fructose 1,6-bisphosphate + H+  (cytosol)
   Genes: 445973.7.254_22.peg

5. Fructose-Bisphosphate Aldolase, EC 4.1.2.13
   D-Fructose 1,6-bisphosphate <-> Dihydroxyacetone phosphate + Glyceraldehyde 3-phosphate  (cytosol)
   Genes: 445973.7.1259_5.peg or 445973.7.440_4.peg

6. Triose-Phosphate Isomerase, EC 5.3.1.1
   Dihydroxyacetone phosphate <-> Glyceraldehyde 3-phosphate  (cytosol)
   Genes: 445973.7.2518_45.peg or 445973.7.352_45.peg

7. Glyceraldehyde-3-Phosphate Dehydrogenase, EC 1.2.1.12, 1.2.1.59
   Glyceraldehyde 3-phosphate + NAD+ + phosphate <-> 3-Phospho-D-glyceroyl phosphate + H+ + NADH  (cytosol)

8. Phosphoglycerate Kinase, EC 2.7.2.3
   3-Phospho-D-glycerate + ATP <-> 3-Phospho-D-glyceroyl phosphate + ADP  (cytosol)
   Genes: 445973.7.351_30.peg

9. Fructose-Bisphosphatase, EC 3.1.3.11
   D-Fructose 1,6-bisphosphate + H2O -> D-Fructose 6-phosphate + phosphate  (cytosol)
   Genes: 445973.7.2398_10.peg or 445973.7.2683_9.peg or 445973.7.2684_9.peg

10. Glucose-6-Phosphate Isomerase, EC 5.3.1.9
   D-Glucose 6-phosphate <-> D-Fructose 6-phosphate  (cytosol)
   Genes: 445973.7.289_27.peg

11. Phosphoglucomutase, EC 5.4.2.2, 5.4.2.5, 5.4.2.8
   D-Glucose 1-phosphate <-> D-Glucose 6-phosphate  (cytosol)

12. Salicin 6 phosphate glucohydrolase, EC 3.2.1.86
   H2O + Salicin 6-phosphate -> 2-(Hydroxymethyl)phenol + beta-D-glucose 6-phosphate  (cytosol)
   Genes: 445973.7.peg.330

13. Arbutin 6-phosphate glucohydrolase, EC 3.2.1.86
   Arbutin 6-phosphate + H2O -> D-Glucose 6-phosphate + Hydroquinone  (cytosol)
   Genes: 445973.7.peg.330

14. Arbutin 6-phosphate glucohydrolase, EC 3.2.1.86
   Arbutin 6-phosphate + H2O -> beta-D-glucose 6-phosphate + Hydroquinone  (cytosol)
   Genes: 445973.7.peg.330

15. alcohol dehydrogenase (ethanol), EC 1.1.1.1, 1.1.1.71
   Ethanol + NAD+ <-> Acetaldehyde + H+ + NADH  (cytosol)
   Genes: 445973.7.peg.1496 or 445973.7.peg.470

16. Aldehyde Dehydrogenase (Acetaldehyde, NAD), EC 1.2.1.3, 1.2.1.5
   Acetaldehyde + H2O + NAD+ -> Acetate + 2 H+ + NADH  (cytosol)
   Genes: 445973.7.peg.2543

17. aldehyde dehydrogenase D glyceraldehyde NAD
   D-Glyceraldehyde + H2O + NAD+ -> D-glycerate + 2 H+ + NADH  (cytosol)
   Genes: 445973.7.peg.2543

18. 6-phospho-beta-glucosidase, EC 3.2.1.86
   6-Phospho-beta-D-glucosyl-(1,4)-D-glucose + H2O -> D-Glucose 6-phosphate + D-glucose  (cytosol)
   Genes: 445973.7.peg.330

19. Hexokinase (D-Glucose:ATP), EC 2.7.1.1, 2.7.1.2
   ATP + D-glucose -> ADP + D-Glucose 6-phosphate + H+  (cytosol)

20. Enolase, EC 4.2.1.11
   D-Glycerate 2-phosphate <-> H2O + Phosphoenolpyruvate  (cytosol)
   Genes: 445973.7.354_3.peg

21. Pyruvate Kinase, EC 2.7.1.40
   ADP + H+ + Phosphoenolpyruvate -> ATP + Pyruvate  (cytosol)
   Genes: 445973.7.255_36.peg

22. L-Lactate Dehydrogenase, EC 1.1.1.27
   L-lactate + NAD+ <-> H+ + NADH + Pyruvate  (cytosol)
   Genes: 445973.7.peg.1873

23. Pyruvate,phosphate dikinase., EC 2.7.9.1
   ATP + phosphate + Pyruvate -> AMP + H+ + Phosphoenolpyruvate + Diphosphate  (cytosol)
   Genes: 445973.7.peg.2562

24. fructose-1-phosphate kinase, EC 2.7.1.56
   ATP + D-Fructose 1-phosphate -> ADP + D-Fructose 1,6-bisphosphate + H+  (cytosol)
   Genes: 445973.7.peg.2492

25. glucose-1-phosphate adenylyltransferase, EC 2.7.7.27
   ATP + D-Glucose 1-phosphate + H+ -> ADP alpha-D-glucoside(2-) + Diphosphate  (cytosol)
   Genes: 445973.7.peg.2330 and 445973.7.peg.2331

26. pyruvate dehydrogenase (dihydrolipoamide) reversible, EC 2.3.1.12
   S-Acetyldihydrolipoamide + CoA <-> Acetyl-CoA + dihydrolipoamide  (cytosol)

27. pyruvate dehydrogenase (dihydrolipoamide dehydrogenase), EC 1.8.1.4
   dihydrolipoamide + NAD+ -> H+ + lipoamide + NADH  (cytosol)
   Genes: 445973.7.peg.1164

28. Phosphofructokinase, EC 2.7.1.11
   ATP + D-Tagatose 6-phosphate -> ADP + H+ + D-Tagatose 1,6-biphosphate  (cytosol)
   Genes: 445973.7.peg.2251 or 445973.7.peg.2492 or 445973.7.peg.254

29. Phosphoglycerate Mutase, EC 5.4.2.1, 5.4.2.11, 5.4.2.12
   D-Glycerate 2-phosphate <-> 3-Phospho-D-glycerate  (cytosol)
   Genes: 445973.7.353_34.peg

Genes: 445973.7.peg.330, 445973.7.peg.1496, 445973.7.peg.470, 445973.7.peg.2543, 445973.7.354_3.peg, 445973.7.1259_5.peg, 445973.7.440_4.peg, 445973.7.2398_10.peg, 445973.7.2683_9.peg, 445973.7.2684_9.peg, 445973.7.peg.2492, 445973.7.peg.289, 445973.7.peg.2330, 445973.7.peg.2331, 445973.7.peg.1873, 445973.7.peg.1164, 445973.7.254_22.peg, 445973.7.peg.2251, 445973.7.peg.254, 445973.7.289_27.peg, 445973.7.351_30.peg, 445973.7.353_34.peg, 445973.7.peg.2562, 445973.7.255_36.peg, 445973.7.2518_45.peg, 445973.7.352_45.peg

Subsystem: Glycolysis/gluconeogenesis